AGORA2 Streptococcus mutans TCI 153: Transport, extracellular
Organism: Streptococcus mutans TCI 153
141 reactions and 96 genes.

- 4-Aminobenzoate [extracellular space] + H+ [extracellular space] => 4-Aminobenzoate [cytosol] + H+ [cytosol]. 4-aminobenzoic acid transport via proton symport, no gene assigned.
- Acetaldehyde [extracellular space] <=> Acetaldehyde [cytosol]. Acetaldehyde Reversible Transport, no gene assigned.
- N-acetyl-D-glucosamine [extracellular space] + H+ [extracellular space] => N-acetyl-D-glucosamine [cytosol] + H+ [cytosol]. N-acetylglucosamine transport via proton symport irreversible, no gene assigned.
- N-acetyl-D-glucosamine [extracellular space] + Phosphoenolpyruvate [cytosol] => N-acetyl-D-glucosamine 6-phosphate(2-) [cytosol] + Pyruvate [cytosol]. N-Acetyl-D-glucosamine transport via PEP:Pyr PTS (EC 2.7.1.69), encoded by unknown genes and K7M_RS0103060.
- (R)-Acetoin [extracellular space] <=> (R)-Acetoin [cytosol]. R acetoin diffusion, no gene assigned.
- Acetate [extracellular space] <=> Acetate [cytosol]. acetate transporter, no gene assigned.
- Adenine [extracellular space] + H+ [extracellular space] => Adenine [cytosol] + H+ [cytosol]. adenine transport in via proton symport, no gene assigned.
- L-alanyl-L-aspartate [extracellular space] + ATP [cytosol] + H2O [cytosol] => ADP [cytosol] + L-alanyl-L-aspartate [cytosol] + H+ [cytosol] + phosphate [cytosol]. L-alanyl-L-aspartate transport via ABC system, encoded by K7M_RS0101120 or K7M_RS0101110 or K7M_RS0101115 or K7M_RS0101100.
- L-alanyl-L-glutamine [extracellular space] + ATP [cytosol] + H2O [cytosol] => ADP [cytosol] + L-alanyl-L-glutamine [cytosol] + H+ [cytosol] + phosphate [cytosol]. L-alanyl-L-glutamine transport via ABC system, encoded by K7M_RS0101120 or K7M_RS0101110 or K7M_RS0101115 or K7M_RS0101100.
- L-alanyl-L-glutamate [extracellular space] + ATP [cytosol] + H2O [cytosol] => ADP [cytosol] + L-alanyl-L-glutamate [cytosol] + H+ [cytosol] + phosphate [cytosol]. L-alanyl-L-glutamate transport via ABC system, encoded by K7M_RS0101120 or K7M_RS0101110 or K7M_RS0101115 or K7M_RS0101100.
- L-alanylglycine [extracellular space] + ATP [cytosol] + H2O [cytosol] => ADP [cytosol] + L-alanylglycine [cytosol] + H+ [cytosol] + phosphate [cytosol]. L-alanylglycine transport via ABC system, encoded by K7M_RS0101120 or K7M_RS0101110 or K7M_RS0101115 or K7M_RS0101100.
- L-alanyl-L-histidine [extracellular space] + ATP [cytosol] + H2O [cytosol] => ADP [cytosol] + L-alanyl-L-histidine [cytosol] + H+ [cytosol] + phosphate [cytosol]. L-alanyl-L-histidine transport via ABC system, encoded by K7M_RS0101120 or K7M_RS0101110 or K7M_RS0101115 or K7M_RS0101100.
- L-alanyl-L-leucine [extracellular space] + ATP [cytosol] + H2O [cytosol] => ADP [cytosol] + L-alanyl-L-leucine [cytosol] + H+ [cytosol] + phosphate [cytosol]. L-alanyl-L-leucine transport via ABC system, encoded by K7M_RS0101120 or K7M_RS0101110 or K7M_RS0101115 or K7M_RS0101100.
- L-alanyl-L-threonine [extracellular space] + ATP [cytosol] + H2O [cytosol] => ADP [cytosol] + L-alanyl-L-threonine [cytosol] + H+ [cytosol] + phosphate [cytosol]. L-alanyl-L-threonine transport via ABC system, encoded by K7M_RS0101120 or K7M_RS0101110 or K7M_RS0101115 or K7M_RS0101100.
- L-alanine [extracellular space] + H+ [extracellular space] <=> L-alanine [cytosol] + H+ [cytosol]. L-Alanine Reversible Transport via Proton Symport, no gene assigned.
- Arbutin [extracellular space] + Phosphoenolpyruvate [cytosol] => Arbutin 6-phosphate [cytosol] + Pyruvate [cytosol]. arbutin transport via PEP:Pyr PTS, encoded by K7M_RS0104385 and K7M_RS0104385 and K7M_RS0103060 and K7M_RS0104385 and unknown gene.
- L-arabinose [extracellular space] + ATP [cytosol] + H2O [cytosol] => ADP [cytosol] + L-arabinose [cytosol] + H+ [cytosol] + phosphate [cytosol]. L-arabinose transport via ABC system (EC 3.6.3.17), encoded by (K7M_RS0103975 and K7M_RS0103980 and K7M_RS0103985) or (K7M_RS0107095 or K7M_RS0103995).
- L-arginine [extracellular space] + H+ [extracellular space] <=> L-arginine [cytosol] + H+ [cytosol]. L-arganine reversible transport via proton symport, no gene assigned.
- Arsenobetaine [extracellular space] + ATP [cytosol] + H2O [cytosol] => ADP [cytosol] + Arsenobetaine [cytosol] + H+ [cytosol] + phosphate [cytosol]. arsenobetaine transport in via ABC system, encoded by K7M_RS0104800 and K7M_RS0104800 and K7M_RS0104805.
- L-aspartate [extracellular space] + H+ [extracellular space] <=> L-aspartate [cytosol] + H+ [cytosol]. L-aspartate reversible transport via proton symport, no gene assigned.
- ATP [cytosol] + Biotin [extracellular space] + H2O [cytosol] => ADP [cytosol] + Biotin [cytosol] + H+ [cytosol] + phosphate [cytosol]. Biotin transport via ABC system, encoded by K7M_RS0108185.
- ATP [cytosol] + butanesulfonate [extracellular space] + H2O [cytosol] => ADP [cytosol] + butanesulfonate [cytosol] + H+ [cytosol] + phosphate [cytosol]. butanesulfonate transport via ABC system, encoded by K7M_RS0102950 and unknown genes.
- Benzamide [extracellular space] + H+ [extracellular space] <=> Benzamide [cytosol] + H+ [cytosol]. Benzamide transport via proton symport, no gene assigned.
- benzoate [cytosol] => benzoate [extracellular space]. beta-glucuronidase reaction product export Benzoate, no gene assigned.
- calcium(2+) [extracellular space] + H+ [cytosol] => calcium(2+) [cytosol] + H+ [extracellular space]. Calcium transport via proton antiport, irreversible, no gene assigned.
- ATP [cytosol] + Cadmium [cytosol] + H2O [cytosol] => ADP [cytosol] + Cadmium [extracellular space] + H+ [cytosol] + phosphate [cytosol]. cadmium transport out via ABC system (EC 3.6.3.3, 3.6.3.46), encoded by K7M_RS0109240.
- cellobiose [extracellular space] + Phosphoenolpyruvate [cytosol] => 6-Phospho-beta-D-glucosyl-(1,4)-D-glucose [cytosol] + Pyruvate [cytosol]. cellobiose transport via PEPPyr PTS, encoded by (K7M_RS0107205 and K7M_RS0107195) or K7M_RS0107215.
- ATP [cytosol] + L-cysteinylglycine [extracellular space] + H2O [cytosol] => ADP [cytosol] + L-cysteinylglycine [cytosol] + H+ [cytosol] + phosphate [cytosol]. L-cysteinylglycine transport via ABC system, encoded by K7M_RS0101120 or K7M_RS0101110 or K7M_RS0101115 or K7M_RS0101100.
- ATP [cytosol] + Choline [extracellular space] + H2O [cytosol] => ADP [cytosol] + Choline [cytosol] + H+ [cytosol] + phosphate [cytosol]. choline transport via ABC system, encoded by K7M_RS0109520 and K7M_RS0109535 and K7M_RS0109530 and K7M_RS0109525.
- ATP [cytosol] + Choline sulfate [extracellular space] + H2O [cytosol] => ADP [cytosol] + Choline sulfate [cytosol] + H+ [cytosol] + phosphate [cytosol]. Choline ABC transport, encoded by K7M_RS0109535 and K7M_RS0109520 and K7M_RS0109525 and K7M_RS0109530.
- Citrate [extracellular space] + H+ [extracellular space] => Citrate [cytosol] + H+ [cytosol]. citrate transport in via proton symport, encoded by WP_002272029.1.
- CO2 [extracellular space] <=> CO2 [cytosol]. CO2 Transporter via Diffusion, no gene assigned.
- Co2+ [cytosol] <=> Co2+ [extracellular space]. cobalt transport in/out via permease (no H+), encoded by K7M_RS0108315.
- ATP [cytosol] + L-Carnitine [extracellular space] + H2O [cytosol] => ADP [cytosol] + L-Carnitine [cytosol] + H+ [cytosol] + phosphate [cytosol]. L-carnitine transport via ABC system, encoded by K7M_RS0109535 and K7M_RS0109520 and K7M_RS0109525 and K7M_RS0109530.
- ATP [cytosol] + crotonobetaine [extracellular space] + H2O [cytosol] => ADP [cytosol] + crotonobetaine [cytosol] + H+ [cytosol] + phosphate [cytosol]. Crotono-betaine ABC transport, encoded by K7M_RS0104800 and K7M_RS0104805 and K7M_RS0104800.
- ATP [cytosol] + L-cysteine [extracellular space] + H2O [cytosol] => ADP [cytosol] + L-cysteine [cytosol] + H+ [cytosol] + phosphate [cytosol]. L-cysteine transport via ABC system (EC 3.6.3.21), encoded by K7M_RS0102050 or K7M_RS0108690.
- Diacetyl [cytosol] + H+ [extracellular space] => Diacetyl [extracellular space] + H+ [cytosol]. diacetyl transport out via proton antiport, no gene assigned.
- meso-2,6-Diaminoheptanedioate [extracellular space] + ATP [cytosol] + H2O [cytosol] => meso-2,6-Diaminoheptanedioate [cytosol] + ADP [cytosol] + H+ [cytosol] + phosphate [cytosol]. M-diaminopimelic acid ABC transport, no gene assigned.
- ATP [cytosol] + Gemcitabine [extracellular space] + H2O [cytosol] => ADP [cytosol] + Gemcitabine [cytosol] + H+ [cytosol] + phosphate [cytosol]. Gemcitabine (2,2-difluorodeoxycytidine) Purine nucleoside ABC transporter, encoded by 1074129.3.968_25.peg or 1074129.3.969_24.peg or 1074129.3.970_23.peg or 1074129.3.971_22.peg.
- 2,2-Difluorodeoxyuridine [cytosol] => 2,2-Difluorodeoxyuridine [extracellular space]. 2,2-Difluorodeoxyuridine export, encoded by 1074129.3.968_25.peg or 1074129.3.969_24.peg or 1074129.3.970_23.peg or 1074129.3.971_22.peg.
- ATP [cytosol] + ethanesulfonate [extracellular space] + H2O [cytosol] => ADP [cytosol] + ethanesulfonate [cytosol] + H+ [cytosol] + phosphate [cytosol]. ethanesulfonate transport via ABC system, encoded by K7M_RS0102950 and unknown genes.
- Ethanol [extracellular space] + H+ [extracellular space] <=> Ethanol [cytosol] + H+ [cytosol]. ethanol reversible transport via proton symport, no gene assigned.
- ATP [cytosol] + Fe2+ [extracellular space] + H2O [cytosol] => ADP [cytosol] + Fe2+ [cytosol] + H+ [cytosol] + phosphate [cytosol]. iron (II) transport via ABC system, encoded by K7M_RS0102580 or WP_002263563.1.
- ATP [cytosol] + Fe3+ [extracellular space] + H2O [cytosol] => ADP [cytosol] + Fe3+ [cytosol] + H+ [cytosol] + phosphate [cytosol]. iron (III) transport via ABC system (EC 3.6.3.30), no gene assigned.
- ATP [cytosol] + Ferrichrome [extracellular space] + H2O [cytosol] => ADP [cytosol] + Ferrichrome [cytosol] + H+ [cytosol] + phosphate [cytosol]. Ferrichrome transport via ABC module, encoded by unknown genes and K7M_RS0104465.
- ATP [cytosol] + 2 Citrate [extracellular space] + Fe3+ [extracellular space] + H2O [cytosol] => ADP [cytosol] + 2 Citrate [cytosol] + Fe3+ [cytosol] + H+ [cytosol] + phosphate [cytosol]. iron (III) dicitrate transport via ABC system, encoded by K7M_RS0104460.
- ATP [cytosol] + Folate [extracellular space] + H2O [cytosol] => ADP [cytosol] + Folate [cytosol] + H+ [cytosol] + phosphate [cytosol]. Folate transport via ECF transporter, no gene assigned.
- Formate [extracellular space] <=> Formate [cytosol]. formate transport via diffusion, no gene assigned.
- D-Fructose [extracellular space] + Phosphoenolpyruvate [cytosol] => D-Fructose 1-phosphate [cytosol] + Pyruvate [cytosol]. D-fructose transport via PEP:Pyr PTS, encoded by K7M_RS0103060 and K7M_RS0103945 and K7M_RS0103945 and unknown gene and K7M_RS0103945.
- D-Fructose [extracellular space] <=> D-Fructose [cytosol]. Transport of D-Fructose via Uniport, no gene assigned.
- galactitol [extracellular space] + Phosphoenolpyruvate [cytosol] => Galactitol 1-phosphate [cytosol] + Pyruvate [cytosol]. Galactitol transport via PEP:Pyr PTS, encoded by unknown genes and K7M_RS0103060 and unknown gene.
- ATP [cytosol] + D-Galactose [extracellular space] + H2O [cytosol] => ADP [cytosol] + D-Galactose [cytosol] + H+ [cytosol] + phosphate [cytosol]. D-galactose transport via ABC system (EC 3.6.3.17), no gene assigned.
- D-Glucosamine [extracellular space] + Phosphoenolpyruvate [cytosol] => D-Glucosamine 6-phosphate [cytosol] + Pyruvate [cytosol]. D-glucosamine transport via PEP:Pyr PTS, encoded by unknown gene and K7M_RS0103060.
- ATP [cytosol] + gamma-butyrobetaine [extracellular space] + H2O [cytosol] => ADP [cytosol] + gamma-butyrobetaine [cytosol] + H+ [cytosol] + phosphate [cytosol]. gbbtn[c] ABC transport, encoded by K7M_RS0104800 and K7M_RS0104805 and K7M_RS0104800.
- ATP [cytosol] + D-glucose [extracellular space] + H2O [cytosol] => ADP [cytosol] + D-glucose [cytosol] + H+ [cytosol] + phosphate [cytosol]. D-glucose transport via ABC system (EC 3.6.3.17), encoded by (K7M_RS0103980 and K7M_RS0103975 and K7M_RS0103985) or (K7M_RS0107095 or K7M_RS0103995).
- D-glucose [extracellular space] + Phosphoenolpyruvate [cytosol] => D-Glucose 6-phosphate [cytosol] + Pyruvate [cytosol]. D-glucose transport via PEP:Pyr PTS, encoded by unknown genes and K7M_RS0103060 and unknown gene) or (K7M_RS0109190 and K7M_RS0109190).
- ATP [cytosol] + L-glutamine [extracellular space] + H2O [cytosol] => ADP [cytosol] + L-glutamine [cytosol] + H+ [cytosol] + phosphate [cytosol]. L-glutamine transport via ABC system (EC 3.6.3.21), encoded by K7M_RS0103635 and (K7M_RS0103635 or K7M_RS0104185 or K7M_RS0104190) and (K7M_RS0102570 or K7M_RS0103630).
- L-glutamate [extracellular space] + H+ [extracellular space] <=> L-glutamate [cytosol] + H+ [cytosol]. L-glutamate transport via proton symport, reversible, no gene assigned.
- ATP [cytosol] + Glycyl-L-asparagine [extracellular space] + H2O [cytosol] => ADP [cytosol] + Glycyl-L-asparagine [cytosol] + H+ [cytosol] + phosphate [cytosol]. Glycyl-L-asparagine transport via ABC system, encoded by K7M_RS0101120 or K7M_RS0101110 or K7M_RS0101115 or K7M_RS0101100.
- ATP [cytosol] + Glycyl-L-aspartate [extracellular space] + H2O [cytosol] => ADP [cytosol] + Glycyl-L-aspartate [cytosol] + H+ [cytosol] + phosphate [cytosol]. Glycyl-L-aspartate transport via ABC system, encoded by K7M_RS0101120 or K7M_RS0101110 or K7M_RS0101115 or K7M_RS0101100.
- ATP [cytosol] + glycine betaine [extracellular space] + H2O [cytosol] => ADP [cytosol] + glycine betaine [cytosol] + H+ [cytosol] + phosphate [cytosol]. Glycine betaine transport via ABC system, encoded by (K7M_RS0104805 and K7M_RS0104800 and K7M_RS0104800) or K7M_RS0104970 or K7M_RS0104965 or K7M_RS0104805.
- ATP [cytosol] + Gly-Cys [extracellular space] + H2O [cytosol] => ADP [cytosol] + Gly-Cys [cytosol] + H+ [cytosol] + phosphate [cytosol]. Gly-Cys ABC transporter, encoded by K7M_RS0101120 or K7M_RS0101110 or K7M_RS0101115 or K7M_RS0101100.
- ATP [cytosol] + Glycyl-L-glutamine [extracellular space] + H2O [cytosol] => ADP [cytosol] + Glycyl-L-glutamine [cytosol] + H+ [cytosol] + phosphate [cytosol]. Glycyl-L-glutamine transport via ABC system, encoded by K7M_RS0101120 or K7M_RS0101110 or K7M_RS0101115 or K7M_RS0101100.
- ATP [cytosol] + Glycyl-L-glutamate [extracellular space] + H2O [cytosol] => ADP [cytosol] + Glycyl-L-glutamate [cytosol] + H+ [cytosol] + phosphate [cytosol]. Glycyl-L-glutamate transport via ABC system, encoded by K7M_RS0101120 or K7M_RS0101110 or K7M_RS0101115 or K7M_RS0101100.
- Glycylleucine [extracellular space] + H+ [extracellular space] => Glycylleucine [cytosol] + H+ [cytosol]. Transport of Glycylleucine by the Apical Pept1 Amino Acid Transporters, encoded by K7M_RS0101120 or K7M_RS0101110 or K7M_RS0101115 or K7M_RS0101100.
- ATP [cytosol] + Glycyl-L-methionine [extracellular space] + H2O [cytosol] => ADP [cytosol] + Glycyl-L-methionine [cytosol] + H+ [cytosol] + phosphate [cytosol]. Glycyl-L-methionine transport via ABC system, encoded by K7M_RS0101120 or K7M_RS0101110 or K7M_RS0101115 or K7M_RS0101100.
- ATP [cytosol] + Glycylphenylalanine [extracellular space] + H2O [cytosol] => ADP [cytosol] + Glycylphenylalanine [cytosol] + H+ [cytosol] + phosphate [cytosol]. Glycyl-L-phenylalanine transport via ABC system, encoded by K7M_RS0101120 or K7M_RS0101110 or K7M_RS0101115 or K7M_RS0101100.
- ATP [cytosol] + Glycylproline [extracellular space] + H2O [cytosol] => ADP [cytosol] + Glycylproline [cytosol] + H+ [cytosol] + phosphate [cytosol]. Glycyl-L-proline transport via ABC system, encoded by K7M_RS0101120 or K7M_RS0101110 or K7M_RS0101115 or K7M_RS0101100.
- ATP [cytosol] + Glycyl-L-tyrosine [extracellular space] + H2O [cytosol] => ADP [cytosol] + Glycyl-L-tyrosine [cytosol] + H+ [cytosol] + phosphate [cytosol]. Glycyl-L-tyrosine transport via ABC system, encoded by K7M_RS0101120 or K7M_RS0101110 or K7M_RS0101115 or K7M_RS0101100.
- Guanine [extracellular space] + H+ [extracellular space] => Guanine [cytosol] + H+ [cytosol]. guanine transport in via proton symport, no gene assigned.
- H2O [extracellular space] <=> H2O [cytosol]. H2O Transport via Diffusion, no gene assigned.
- ATP [cytosol] + H2O [cytosol] + Protoheme [extracellular space] => ADP [cytosol] + H+ [cytosol] + Protoheme [cytosol] + phosphate [cytosol]. Heme transport via ABC system (EC 3.6.3.41), no gene assigned.
- ATP [cytosol] + H2O [cytosol] + hexanesulfonate [extracellular space] => ADP [cytosol] + H+ [cytosol] + hexanesulfonate [cytosol] + phosphate [cytosol]. hexanesulfonate transport via ABC system, encoded by unknown genes and K7M_RS0102950.
- ATP [cytosol] + H2O [cytosol] + Hg2+ [cytosol] => ADP [cytosol] + H+ [cytosol] + Hg2+ [extracellular space] + phosphate [cytosol]. Mercury (Hg+2) ABC transporter, encoded by K7M_RS0109240.
- H+ [extracellular space] + L-histidine [extracellular space] <=> H+ [cytosol] + L-histidine [cytosol]. L-histidine reversible transport via proton symport, no gene assigned.
- ATP [cytosol] + H2O [cytosol] + L-isoleucine [extracellular space] => ADP [cytosol] + H+ [cytosol] + L-isoleucine [cytosol] + phosphate [cytosol]. L-isoleucine transport via ABC system, encoded by K7M_RS0107530 or K7M_RS0107540 or K7M_RS0107535 or K7M_RS0107545.
- ATP [cytosol] + H2O [cytosol] + Chicory inulin [extracellular space] => ADP [cytosol] + H+ [cytosol] + Chicory inulin [cytosol] + phosphate [cytosol]. Inulin import through ABC transport system, no gene assigned.
- ATP [cytosol] + H2O [cytosol] + Isethionic acid [extracellular space] => ADP [cytosol] + H+ [cytosol] + Isethionic acid [cytosol] + phosphate [cytosol]. isethionate transport via ABC system, encoded by K7M_RS0102950 and unknown genes.
- Lactose [extracellular space] + Phosphoenolpyruvate [cytosol] => Lactose 6-phosphate [cytosol] + Pyruvate [cytosol]. Lactose transport via PEP:Pyr PTS (EC 2.8.3.1), encoded by K7M_RS0106735 or K7M_RS0106740 or K7M_RS0106735.
- L-cysteate(1-) [extracellular space] + ATP [cytosol] + H2O [cytosol] => L-cysteate(1-) [cytosol] + ADP [cytosol] + H+ [cytosol] + phosphate [cytosol]. L-cysteate transport via ABC system, encoded by unknown genes and K7M_RS0102950.
- ATP [cytosol] + H2O [cytosol] + L-leucine [extracellular space] => ADP [cytosol] + H+ [cytosol] + L-leucine [cytosol] + phosphate [cytosol]. L-leucine transport via ABC system, encoded by K7M_RS0107530 or K7M_RS0107540 or K7M_RS0107535 or K7M_RS0107545 or K7M_RS0107550.
- H+ [extracellular space] + L-lysine [extracellular space] <=> H+ [cytosol] + L-lysine [cytosol]. L-lysine reversible transport via proton symport, no gene assigned.
- H+ [extracellular space] + L-lactate [extracellular space] <=> H+ [cytosol] + L-lactate [cytosol]. L-Lactate Reversible Transport via Proton Symport, no gene assigned.
- ATP [cytosol] + H2O [cytosol] + Maltohexaose [extracellular space] => ADP [cytosol] + H+ [cytosol] + Maltohexaose [cytosol] + phosphate [cytosol]. maltohexaose transport via ABC system, encoded by K7M_RS0107085 or K7M_RS0107090 or K7M_RS0107080.
- ATP [cytosol] + H2O [cytosol] + maltotriose [extracellular space] => ADP [cytosol] + H+ [cytosol] + maltotriose [cytosol] + phosphate [cytosol]. Maltotriose transport via ABC system (EC 3.6.3), encoded by K7M_RS0107090 and K7M_RS0107080 and K7M_RS0107085 and unknown gene.
- ATP [cytosol] + H2O [cytosol] + Maltose [extracellular space] => ADP [cytosol] + H+ [cytosol] + Maltose [cytosol] + phosphate [cytosol]. maltose transport via ABC system (EC 3.6.3.19), encoded by (K7M_RS0103980 and K7M_RS0103975 and K7M_RS0103985) or (K7M_RS0107095 or K7M_RS0103995) or (K7M_RS0107085 and K7M_RS0107090 and K7M_RS0107080).
- Maltose [extracellular space] + Phosphoenolpyruvate [cytosol] => Maltose 6-phosphate [cytosol] + Pyruvate [cytosol]. maltose transport via PEP:Pyr PTS, encoded by unknown gene and K7M_RS0103060 and K7M_RS0109190 and K7M_RS0109190.
- ATP [cytosol] + H2O [cytosol] + mannotriose (beta-1,4) [extracellular space] => ADP [cytosol] + H+ [cytosol] + mannotriose (beta-1,4) [cytosol] + phosphate [cytosol]. mannotriose transport via ABC transporter, no gene assigned.
- ATP [cytosol] + H2O [cytosol] + D-Mannose [extracellular space] => ADP [cytosol] + H+ [cytosol] + D-Mannose [cytosol] + phosphate [cytosol]. mannose transport via ABC transporter, no gene assigned.
- D-Mannose [extracellular space] + Phosphoenolpyruvate [cytosol] => D-Mannose 6-phosphate [cytosol] + Pyruvate [cytosol]. D-mannose transport via PEP:Pyr PTS, encoded by K7M_RS0108425 or (K7M_RS0108420 and K7M_RS0108415 and K7M_RS0103060 and (K7M_RS0100495 or K7M_RS0108415) and unknown gene).
- ATP [cytosol] + H2O [cytosol] + Melibiose [extracellular space] => ADP [cytosol] + H+ [cytosol] + Melibiose [cytosol] + phosphate [cytosol]. melibiose transport via ABC system (import), no gene assigned.
- ATP [cytosol] + H2O [cytosol] + L-methionyl-L-alanine [extracellular space] => ADP [cytosol] + H+ [cytosol] + L-methionyl-L-alanine [cytosol] + phosphate [cytosol]. L-methionyl-L-alanine transport via ABC system, encoded by K7M_RS0101120 or K7M_RS0101110 or K7M_RS0101115 or K7M_RS0101100.
- ATP [cytosol] + H2O [cytosol] + D-Methionine [extracellular space] => ADP [cytosol] + H+ [cytosol] + D-Methionine [cytosol] + phosphate [cytosol]. D-methionine transport via ABC system, encoded by K7M_RS0108670 and K7M_RS0108685 and unknown gene.
- ATP [cytosol] + H2O [cytosol] + L-Methionine Sulfoxide [extracellular space] => ADP [cytosol] + H+ [cytosol] + L-Methionine Sulfoxide [cytosol] + phosphate [cytosol]. L-methionine S-oxide transport via ABC system, encoded by K7M_RS0108670 and unknown gene and K7M_RS0108685.
- ATP [cytosol] + H2O [cytosol] + L-methionine-R-sulfoxide [extracellular space] => ADP [cytosol] + H+ [cytosol] + L-methionine-R-sulfoxide [cytosol] + phosphate [cytosol]. L-methionine R-oxide transport via ABC system, encoded by K7M_RS0108670 and unknown gene and K7M_RS0108685.
- ATP [cytosol] + H2O [cytosol] + L-methionine [extracellular space] => ADP [cytosol] + H+ [cytosol] + L-methionine [cytosol] + phosphate [cytosol]. L-methionine transport via ABC system, encoded by K7M_RS0108670 and K7M_RS0108685 and unknown gene.
- Menaquinone 7 [extracellular space] => Menaquinone 7 [cytosol]. Menaquinone secretion (menaquinone 7), no gene assigned.
- D-Mannitol [extracellular space] + Phosphoenolpyruvate [cytosol] => D-Mannitol 1-phosphate [cytosol] + Pyruvate [cytosol]. mannitol transport via PEP:Pyr PTS, encoded by unknown gene and K7M_RS0105345 and K7M_RS0105355 and K7M_RS0105355 and K7M_RS0103060.
- ATP [cytosol] + H2O [cytosol] + Mn2+ [extracellular space] => ADP [cytosol] + H+ [cytosol] + Mn2+ [cytosol] + phosphate [cytosol]. manganese transport via ABC system (EC 3.6.3.35), encoded by K7M_RS0100860 and unknown gene and K7M_RS0100865 and K7M_RS0100870.
- H+ [extracellular space] + Mn2+ [extracellular space] => H+ [cytosol] + Mn2+ [cytosol]. manganese transport in via proton symport, encoded by K7M_RS0103465.
- ATP [cytosol] + H2O [cytosol] + 3-(n-Morpholino)Propanesulfonic Acid [extracellular space] => ADP [cytosol] + H+ [cytosol] + 3-(n-Morpholino)Propanesulfonic Acid [cytosol] + phosphate [cytosol]. MOPS transport via ABC system, encoded by K7M_RS0102950 and unknown genes.
- ATP [cytosol] + H2O [cytosol] + methanesulfonate [extracellular space] => ADP [cytosol] + H+ [cytosol] + methanesulfonate [cytosol] + phosphate [cytosol]. methanesulfonate transport via ABC system (periplasm), encoded by unknown genes and K7M_RS0102950.
- H+ [cytosol] + Nicotinamide [cytosol] <=> H+ [extracellular space] + Nicotinamide [extracellular space]. Nicotinamide transport by proton symport reversible, no gene assigned.
- Ammonium [extracellular space] <=> Ammonium [cytosol]. Transport of Ammonium ion (EC 3.2.1.18), no gene assigned.
- NMN [extracellular space] => NMN [cytosol]. NMN permease, encoded by K7M_RS0104240.
- O2 [extracellular space] => O2 [cytosol]. O2 transport in via diffusion, no gene assigned.
- ATP [cytosol] + H2O [cytosol] + Lead [cytosol] => ADP [cytosol] + H+ [cytosol] + Lead [extracellular space] + phosphate [cytosol]. Lead (Pb+2) ABC transporter, encoded by K7M_RS0109240.
- H+ [extracellular space] + L-phenylalanine [extracellular space] <=> H+ [cytosol] + L-phenylalanine [cytosol]. L-phenylalanine reversible transport via proton symport, no gene assigned.
- ATP [cytosol] + H2O [cytosol] + phosphate [extracellular space] => ADP [cytosol] + H+ [cytosol] + 2 phosphate [cytosol]. phosphate transport via ABC system (EC 3.6.3.27), encoded by K7M_RS0105150 and K7M_RS0105155 and K7M_RS0105145 and (K7M_RS0105135 or K7M_RS0105140).
- ATP [cytosol] + H2O [cytosol] + (R)-Pantothenate [extracellular space] => ADP [cytosol] + H+ [cytosol] + phosphate [cytosol] + (R)-Pantothenate [cytosol]. Pantothenate transport via ECF transporter, no gene assigned.
- ATP [cytosol] + H2O [cytosol] + L-proline [extracellular space] => ADP [cytosol] + H+ [cytosol] + phosphate [cytosol] + L-proline [cytosol]. L-proline transport via ABC system, encoded by K7M_RS0104970 or K7M_RS0104965.
- ATP [cytosol] + H2O [cytosol] + Putrescine [extracellular space] => ADP [cytosol] + H+ [cytosol] + phosphate [cytosol] + Putrescine [cytosol]. Putrescine-ABC transport (EC 3.6.3.31), encoded by unknown genes and K7M_RS0104375 and unknown gene and K7M_RS0104365 and K7M_RS0104360 and K7M_RS0104370.
- ATP [cytosol] + H2O [cytosol] + Pyridoxamine [extracellular space] => ADP [cytosol] + H+ [cytosol] + phosphate [cytosol] + Pyridoxamine [cytosol]. Pyridoxamine transport via ECF transporter, no gene assigned.
- ATP [cytosol] + H2O [cytosol] + Raffinose [extracellular space] => ADP [cytosol] + H+ [cytosol] + phosphate [cytosol] + Raffinose [cytosol]. raffinose transport via ABC system (import), no gene assigned.
- H+ [extracellular space] + Riboflavin [extracellular space] <=> H+ [cytosol] + Riboflavin [cytosol]. riboflavin transport in via proton symport reversible, encoded by K7M_RS0107700.
- Phosphoenolpyruvate [cytosol] + Salicin [extracellular space] => Pyruvate [cytosol] + Salicin 6-phosphate [cytosol]. salicin transport via PEP:Pyr PTS, encoded by K7M_RS0104385 and K7M_RS0104385 and K7M_RS0103060 and K7M_RS0104385 and unknown gene.
- Phosphoenolpyruvate [cytosol] + D-glucitol [extracellular space] => Pyruvate [cytosol] + D-Sorbitol 6-phosphate [cytosol]. D sorbitol transport via PEPPyr PTS, encoded by K7M_RS0101360 and unknown gene and K7M_RS0101365 and K7M_RS0101355 and K7M_RS0103060.
- H+ [extracellular space] + D-glucitol [extracellular space] <=> H+ [cytosol] + D-glucitol [cytosol]. D sorbitol transport in via proton symport, no gene assigned.
- H+ [extracellular space] + L-serine [extracellular space] <=> H+ [cytosol] + L-serine [cytosol]. L-serine reversible transport via proton symport, no gene assigned.
- H+ [extracellular space] + sulfate [extracellular space] <=> H+ [cytosol] + sulfate [cytosol]. sulfate transport in via proton symport, no gene assigned.
- ATP [cytosol] + H2O [cytosol] + Spermidine [extracellular space] => ADP [cytosol] + H+ [cytosol] + phosphate [cytosol] + Spermidine [cytosol]. spermidine transport via ABC system (EC 3.6.3.31), encoded by unknown gene and K7M_RS0104360 and K7M_RS0104370 and unknown gene and K7M_RS0104375 and unknown gene and K7M_RS0104365.
- ATP [cytosol] + H2O [cytosol] + Stachyose [extracellular space] => ADP [cytosol] + H+ [cytosol] + phosphate [cytosol] + Stachyose [cytosol]. stachyose transport via ABC system (import), no gene assigned.
- Succinate [cytosol] <=> Succinate [extracellular space]. Succinate transport via diffusion, no gene assigned.
- Phosphoenolpyruvate [cytosol] + Sucrose [extracellular space] => Pyruvate [cytosol] + Sucrose 6-phosphate [cytosol]. sucrose transport via PEP:Pyr PTS (EC 2.7.1.69), encoded by K7M_RS0108260 and K7M_RS0103060 and K7M_RS0108260 and unknown gene.
- ATP [cytosol] + H2O [cytosol] + sulfoacetate [extracellular space] => ADP [cytosol] + H+ [cytosol] + phosphate [cytosol] + sulfoacetate [cytosol]. sulfoacetate transport via ABC system, encoded by unknown genes and K7M_RS0102950.
- ATP [cytosol] + H2O [cytosol] + Taurine [extracellular space] => ADP [cytosol] + H+ [cytosol] + phosphate [cytosol] + Taurine [cytosol]. taurine transport via ABC system (EC 3.6.3.36), encoded by unknown genes and K7M_RS0102950.
- H+ [cytosol] + Thiamin [extracellular space] <=> H+ [extracellular space] + Thiamin [cytosol]. Thiamine Transport in via Proton Antiport, no gene assigned.
- H+ [extracellular space] + L-threonine [extracellular space] <=> H+ [cytosol] + L-threonine [cytosol]. L-threonine reversible transport via proton symport, no gene assigned.
- Phosphoenolpyruvate [cytosol] + Trehalose [extracellular space] => Pyruvate [cytosol] + alpha,alpha-Trehalose 6-phosphate [cytosol]. trehalose transport via PEP:Pyr PTS (EC 2.7.1.69), encoded by unknown gene and K7M_RS0109160 and K7M_RS0109160 and K7M_RS0103060.
- H+ [extracellular space] + L-tryptophan [extracellular space] <=> H+ [cytosol] + L-tryptophan [cytosol]. L-tryptophan reversible transport via proton symport, no gene assigned.
- H+ [extracellular space] + uracil [extracellular space] <=> H+ [cytosol] + uracil [cytosol]. uracil transport in via proton symport reversible, encoded by K7M_RS0103875.
- ATP [cytosol] + H2O [cytosol] + L-valine [extracellular space] => ADP [cytosol] + H+ [cytosol] + phosphate [cytosol] + L-valine [cytosol]. L-valine transport via ABC system, encoded by K7M_RS0107530 or K7M_RS0107540 or K7M_RS0107535 or K7M_RS0107545.
- ATP [cytosol] + H2O [cytosol] + xylitol [extracellular space] => ADP [cytosol] + H+ [cytosol] + phosphate [cytosol] + xylitol [cytosol]. D-xylitol transport via ABC system, no gene assigned.
- ATP [cytosol] + H2O [cytosol] + Zinc [extracellular space] => ADP [cytosol] + H+ [cytosol] + phosphate [cytosol] + Zinc [cytosol]. zinc transport via ABC system (EC 3.6.3.5), encoded by (K7M_RS0108930 or K7M_RS0101935) and K7M_RS0108925 and unknown gene.
- Chloride [extracellular space] <=> Chloride [cytosol]. Major Facilitator(MFS) TCDB:2.A.1.14.6, encoded by K7M_RS0105865 or K7M_RS0105860.
- ATP [cytosol] + Cu2+ [extracellular space] + H2O [cytosol] => ADP [cytosol] + Cu2+ [cytosol] + H+ [cytosol] + phosphate [cytosol]. Copper transport via ABC system (EC 3.6.3.4), encoded by K7M_RS0109240 or K7M_RS0101915 or WP_019318086.1.
- ATP [cytosol] + Cu2+ [cytosol] + H2O [cytosol] => ADP [cytosol] + Cu2+ [extracellular space] + H+ [cytosol] + phosphate [cytosol]. Copper export via ATPase (EC 3.6.3, 3.6.3.4), encoded by K7M_RS0109240 or WP_019318086.1 or K7M_RS0101915.
- potassium [extracellular space] <=> potassium [cytosol]. potassium transport via uniport reversible (facilitated diffusion), no gene assigned.
- H+ [extracellular space] + potassium [cytosol] => H+ [cytosol] + potassium [extracellular space]. potassium proton antiporter irreversible, encoded by (K7M_RS0107730 or I6L88_RS01230 [WP_002262565.1]) or (K7M_RS0107725 or K7M_RS0107050 or K7M_RS0107055).
- ATP [cytosol] + H2O [cytosol] + magnesium [extracellular space] => ADP [cytosol] + H+ [cytosol] + magnesium [cytosol] + phosphate [cytosol]. magnesium transport via ABC system (EC 3.6.3.2), no gene assigned.
- magnesium [cytosol] <=> magnesium [extracellular space]. magnesium transport in/out via permease (no H+), encoded by I6L88_RS00540 [WP_002262667.1] or K7M_RS0108315.